Organism: Klebsiella pneumoniae subsp. pneumoniae MGH 78578
Category: Metabolite Pathway / Metabolic
Propagated by homology from SMP0002090

## Summary
Methylglyoxal, also known as pyruvaldehyde, is a cytotoxic compound derived from pyruvic acid. In E. coli, there are at least eight pathways that are responsible for the detoxification of methylglyoxal. The first reaction in this pathway is the reduction of pyruvaldehyde to (S)-lactaldehyde, along with the cofactor NADH, catalyzed by 2,5-diketo-D-gluconic acid reductase subunits A and B. Following this, (S)-lactaldehyde is dehydrogenated into L-lactic acid by the lactaldehyde dehydrogenase enzyme, also using NAD as a cofactor. Finally, L-lactic acid is converted to pyruvic acid by L-lactate dehydrogenase in a reaction involving the reduction of an electron acceptor. Pyruvic acid is then used in glycolysis and pyruvate dehydrogenase pathways.

Pathway: Methylglyoxal Degradation IV (SMP0530810)